Pathway: Lysine biosynthesis - Rickettsia bellii OSU 85-389
KEGG pathway rbo00300
Organism: Rickettsia bellii OSU 85-389 (Prokaryotes > Bacteria > Alphaproteobacteria > Rickettsia)
Genes are placed on KEGG's reference pathway by orthology. The organism may not use every step.
Class: Metabolism > Amino acid metabolism

## Lysine biosynthesis, succinyl-DAP pathway, aspartate => lysine (module M00016, partly present)
(1) L-Aspartate => 4-Phospho-L-aspartate. ATP + L-Aspartate <=> ADP + 4-Phospho-L-aspartate (R00480, EC 2.7.2.4). Catalysed by aspartate kinase: A1I_07820.
(2) 4-Phospho-L-aspartate => L-Aspartate 4-semialdehyde. L-Aspartate 4-semialdehyde + Orthophosphate + NADP+ <=> 4-Phospho-L-aspartate + NADPH + H+ (R02291, EC 1.2.1.11). Catalysed by aspartate-semialdehyde dehydrogenase: A1I_05230.
(3) L-Aspartate 4-semialdehyde => (2S,4S)-4-Hydroxy-2,3,4,5-tetrahydrodipicolinate. L-Aspartate 4-semialdehyde + Pyruvate <=> (2S,4S)-4-Hydroxy-2,3,4,5-tetrahydrodipicolinate + H2O (R10147, EC 4.3.3.7). Catalysed by 4-hydroxy-tetrahydrodipicolinate synthase: A1I_04805.
(4) (2S,4S)-4-Hydroxy-2,3,4,5-tetrahydrodipicolinate => 2,3,4,5-Tetrahydrodipicolinate. 2,3,4,5-Tetrahydrodipicolinate + NAD+ + H2O <=> (2S,4S)-4-Hydroxy-2,3,4,5-tetrahydrodipicolinate + NADH + H+ (R04198, EC 1.17.1.8). Catalysed by 4-hydroxy-tetrahydrodipicolinate reductase: A1I_01615. Alternatively: 2,3,4,5-Tetrahydrodipicolinate + NADP+ + H2O <=> (2S,4S)-4-Hydroxy-2,3,4,5-tetrahydrodipicolinate + NADPH + H+ (R04199, EC 1.17.1.8). Catalysed by 4-hydroxy-tetrahydrodipicolinate reductase: A1I_01615.
(5) 2,3,4,5-Tetrahydrodipicolinate => N-Succinyl-2-L-amino-6-oxoheptanedioate. Reaction R04365. No gene is listed for this step.
(6) N-Succinyl-2-L-amino-6-oxoheptanedioate <=> N-Succinyl-LL-2,6-diaminoheptanedioate. Reaction R04475. No gene is listed for this step.
(7) N-Succinyl-LL-2,6-diaminoheptanedioate => LL-2,6-Diaminoheptanedioate. N-Succinyl-LL-2,6-diaminoheptanedioate + H2O <=> Succinate + LL-2,6-Diaminoheptanedioate (R02734, EC 3.5.1.18). Catalysed by succinyl-diaminopimelate desuccinylase: A1I_07900.
(8) LL-2,6-Diaminoheptanedioate <=> meso-2,6-Diaminoheptanedioate (R02735, EC 5.1.1.7). Catalysed by diaminopimelate epimerase: dapF (A1I_04280).
(9) meso-2,6-Diaminoheptanedioate => L-Lysine. Reaction R00451. No gene is listed for this step.

## Further reactions
- meso-2,6-Diaminoheptanedioate => UDP-N-acetylmuramoyl-L-alanyl-gamma-D-glutamyl-meso-2,6-diaminopimelate. ATP + UDP-N-acetylmuramoyl-L-alanyl-D-glutamate + meso-2,6-Diaminoheptanedioate <=> ADP + Orthophosphate + UDP-N-acetylmuramoyl-L-alanyl-gamma-D-glutamyl-meso-2,6-diaminopimelate (R02788, EC 6.3.2.13). Catalysed by UDP-N-acetylmuramoyl-L-alanyl-D-glutamate--2,6-diaminopimelate ligase: murE (A1I_02660).
- UDP-N-acetylmuramoyl-L-alanyl-gamma-D-glutamyl-meso-2,6-diaminopimelate => UDP-N-acetylmuramoyl-L-alanyl-D-glutamyl-6-carboxy-L-lysyl-D-alanyl-D-alanine. ATP + UDP-N-acetylmuramoyl-L-alanyl-gamma-D-glutamyl-meso-2,6-diaminopimelate + D-Alanyl-D-alanine <=> ADP + Orthophosphate + UDP-N-acetylmuramoyl-L-alanyl-D-glutamyl-6-carboxy-L-lysyl-D-alanyl-D-alanine (R04617, EC 6.3.2.10). Catalysed by UDP-N-acetylmuramoyl-tripeptide--D-alanyl-D-alanine ligase: A1I_02655.
